# De Novo Triacylglycerol Biosynthesis TG(a-21:0/18:0/15:0) (PW164198)

Organism: Bos taurus
Category: Metabolic
Propagated by homology from PW038976

## Description
A triglyceride (TG, triacylglycerol, TAG, or triacylglyceride) is an ester derived from glycerol and three fatty acids. Triglycerides are the main constituents of body fat in humans and other animals, as well as vegetable fat. They are also present in the blood to enable the bidirectional transference of adipose fat and blood glucose from the liver, and are a major component of human skin oils. (Wikipedia) De novo biosynthesis of triglycerides is also known as the phosphatidic acid pathway, and it is mainly associated with the liver and adipose tissue. All membrane-localized enzymes are coloured dark green in the image. First, dihydroxyacetone phosphate (or glycerone phosphate) from glycolysis is used by the cytosolic enzyme glycerol-3-phosphate dehydrogenase [NAD(+)] to synthesize sn-glycerol 3-phosphate. Second, the mitochondrial outer membrane enzyme glycerol-3-phosphate acyltransferase esterifies an acyl-group to the sn-1 position of sn-glycerol 3-phosphate to form 1-acyl-sn-glycerol 3-phosphate (lysophosphatidic acid or LPA). The next three steps are localized to the endoplasmic reticulum membrane. The enzyme 1-acyl-sn-glycerol-3-phosphate acyltransferase converts LPA into phosphatidic acid (1,2-diacyl-sn-glycerol 3-phosphate) by esterifying an acyl-group to the sn-2 position of the glycerol backbone. Next, magnesium-dependent phosphatidate phosphatase catalyzes the conversion of phosphatidic acid into diacylglycerol. Last, the enzyme diacylglycerol O-acyltransferase synthesizes triacylglycerol from diacylglycerol and a fatty acyl-CoA.

## Reactions among these elements
1. Dihydroxyacetone phosphate + NADH => Glycerol 3-phosphate + NAD; catalysed by Glycerol-3-phosphate dehydrogenase [NAD(+)], cytoplasmic (GPD1)
2. Anteisoheneicosanoyl-CoA + Glycerol 3-phosphate => Coenzyme A + LysoPA(a-21:0/0:0); catalysed by Glycerol-3-phosphate acyltransferase (GNPAT)
3. LysoPA(a-21:0/0:0) + Stearoyl-CoA => Coenzyme A + PA(a-21:0/18:0); catalysed by 1-Acyl-sn-glycerol-3-phosphate acyltransferase (AGPAT1)
4. PA(a-21:0/18:0) + Water => DG(a-21:0/18:0/0:0) + Phosphate; catalysed by Phosphatidate phosphatase
5. DG(a-21:0/18:0/0:0) + Pentadecanoyl-CoA => TG(a-21:0/18:0/15:0) + Coenzyme A; catalysed by Diacylglycerol O-acyltransferase

## Proteins
Glycerol-3-phosphate dehydrogenase [NAD(+)], cytoplasmic (GPD1, Q5EA88)

## Metabolites
Anteisoheneicosanoyl-CoA; Coenzyme A; DG(a-21:0/18:0/0:0); Dihydroxyacetone phosphate; Glycerol 3-phosphate; Hydrogen Ion; LysoPA(a-21:0/0:0); NAD; NADH; PA(a-21:0/18:0); Pentadecanoyl-CoA; Phosphate; Stearoyl-CoA; TG(a-21:0/18:0/15:0); Water